One subsystem of bin25.mdl (vicru93/Community-scale-metabolic-modelling-in-AD), a genome-scale metabolic model of an organism or community that the file does not name: 7 reactions and 23 genes.
The model file names no subsystems; reactions are grouped by the subsystem or pathway that their identifiers have in BiGG, VMH, KEGG or MetaCyc, so a group may be only a fragment of its pathway.

reaction | equation | compartment | EC | gene rule | PMID
UDP-N-acetylmuramate:NADP+ oxidoreductase | NADP + UDP-MurNAc <-> NADPH + H+ + UDP-N-acetylglucosamine enolpyruvate | cytosol | 1.3.1.98, 1.1.1.158 | (bin25_SPAdes_re-assembly_contigs.fa_assembly.RAST.CDS.1542 and bin25_SPAdes_re-assembly_contigs.fa_assembly.RAST.CDS.1542_mRNA) or bin25_SPAdes_re-assembly_contigs.fa_assembly.RAST.CDS.1542 | -
Acetyl-CoA:D-glucosamine-1-phosphate N-acetyltransferase | Acetyl-CoA + D-Glucosamine1-phosphate -> CoA + H+ + N-Acetyl-D-glucosamine1-phosphate | cytosol | 2.3.1.157 | bin25_SPAdes_re-assembly_contigs.fa_assembly.RAST.CDS.938 | -
UTP:N-acetyl-alpha-D-glucosamine-1-phosphate uridylyltransferase | UTP + N-Acetyl-D-glucosamine1-phosphate -> PPi + UDP-N-acetylglucosamine | cytosol | 2.7.7.23 | bin25_SPAdes_re-assembly_contigs.fa_assembly.RAST.CDS.938 | -
UDP-N-acetyl-D-glucosamine 2-epimerase | H2O + UDP-N-acetylglucosamine -> UDP + N-Acetyl-D-mannosamine | cytosol | 5.1.3.14, 3.2.1.183 | bin25_SPAdes_re-assembly_contigs.fa_assembly.RAST.CDS.446_mRNA and bin25_SPAdes_re-assembly_contigs.fa_assembly.RAST.CDS.446 | -
UDP-N-acetyl-D-glucosamine 2-epimerase | UDP-N-acetylglucosamine <-> UDP-N-acetyl-D-mannosamine | cytosol | 5.1.3.14 | bin25_SPAdes_re-assembly_contigs.fa_assembly.RAST.CDS.446_mRNA and bin25_SPAdes_re-assembly_contigs.fa_assembly.RAST.CDS.446 | -
Phosphoenolpyruvate:UDP-N-acetyl-D-glucosamine 1-carboxyvinyl-transferase | UDP-N-acetylglucosamine + Phosphoenolpyruvate -> Phosphate + UDP-N-acetylglucosamine enolpyruvate | cytosol | 2.5.1.7 | bin25_SPAdes_re-assembly_contigs.fa_assembly.RAST.CDS.1219_mRNA and bin25_SPAdes_re-assembly_contigs.fa_assembly.RAST.CDS.1944_mRNA and bin25_SPAdes_re-assembly_contigs.fa_assembly.RAST.CDS.1219 and bin25_SPAdes_re-assembly_contigs.fa_assembly.RAST.CDS.627 and bin25_SPAdes_re-assembly_contigs.fa_assembly.RAST.CDS.627_mRNA and bin25_SPAdes_re-assembly_contigs.fa_assembly.RAST.CDS.1944 and bin25_SPAdes_re-assembly_contigs.fa_assembly.RAST.CDS.2528 and bin25_SPAdes_re-assembly_contigs.fa_assembly.RAST.CDS.2528_mRNA | -
D-Glucosamine 1-phosphate 1,6-phosphomutase | D-Glucosamine1-phosphate <-> D-Glucosamine phosphate | cytosol | 5.4.2.10 | bin25_SPAdes_re-assembly_contigs.fa_assembly.RAST.CDS.2547 and bin25_SPAdes_re-assembly_contigs.fa_assembly.RAST.CDS.2357 and bin25_SPAdes_re-assembly_contigs.fa_assembly.RAST.CDS.2272 and bin25_SPAdes_re-assembly_contigs.fa_assembly.RAST.CDS.447_mRNA and bin25_SPAdes_re-assembly_contigs.fa_assembly.RAST.CDS.2272_mRNA and bin25_SPAdes_re-assembly_contigs.fa_assembly.RAST.CDS.2223 and bin25_SPAdes_re-assembly_contigs.fa_assembly.RAST.CDS.447 and bin25_SPAdes_re-assembly_contigs.fa_assembly.RAST.CDS.2357_mRNA and bin25_SPAdes_re-assembly_contigs.fa_assembly.RAST.CDS.2223_mRNA and bin25_SPAdes_re-assembly_contigs.fa_assembly.RAST.CDS.2547_mRNA | -

Genes: bin25_SPAdes_re-assembly_contigs.fa_assembly.RAST.CDS.446_mRNA, bin25_SPAdes_re-assembly_contigs.fa_assembly.RAST.CDS.446, bin25_SPAdes_re-assembly_contigs.fa_assembly.RAST.CDS.1542, bin25_SPAdes_re-assembly_contigs.fa_assembly.RAST.CDS.1542_mRNA, bin25_SPAdes_re-assembly_contigs.fa_assembly.RAST.CDS.1219_mRNA, bin25_SPAdes_re-assembly_contigs.fa_assembly.RAST.CDS.1944_mRNA, bin25_SPAdes_re-assembly_contigs.fa_assembly.RAST.CDS.1219, bin25_SPAdes_re-assembly_contigs.fa_assembly.RAST.CDS.627, bin25_SPAdes_re-assembly_contigs.fa_assembly.RAST.CDS.627_mRNA, bin25_SPAdes_re-assembly_contigs.fa_assembly.RAST.CDS.1944, bin25_SPAdes_re-assembly_contigs.fa_assembly.RAST.CDS.2528, bin25_SPAdes_re-assembly_contigs.fa_assembly.RAST.CDS.2528_mRNA, bin25_SPAdes_re-assembly_contigs.fa_assembly.RAST.CDS.938, bin25_SPAdes_re-assembly_contigs.fa_assembly.RAST.CDS.2547, bin25_SPAdes_re-assembly_contigs.fa_assembly.RAST.CDS.2357, bin25_SPAdes_re-assembly_contigs.fa_assembly.RAST.CDS.2272, bin25_SPAdes_re-assembly_contigs.fa_assembly.RAST.CDS.447_mRNA, bin25_SPAdes_re-assembly_contigs.fa_assembly.RAST.CDS.2272_mRNA, bin25_SPAdes_re-assembly_contigs.fa_assembly.RAST.CDS.2223, bin25_SPAdes_re-assembly_contigs.fa_assembly.RAST.CDS.447, bin25_SPAdes_re-assembly_contigs.fa_assembly.RAST.CDS.2357_mRNA, bin25_SPAdes_re-assembly_contigs.fa_assembly.RAST.CDS.2223_mRNA, bin25_SPAdes_re-assembly_contigs.fa_assembly.RAST.CDS.2547_mRNA

Subsystem: Amino sugar and nucleotide sugar metabolism